mixed acid fermentation in Roseibium suaedae
Subsystem of Roseibium_suaedae (AuReMe/HoloInteract), a genome-scale metabolic model of Roseibium suaedae. It holds 8 reactions and 11 genes.

reaction | equation | compartment | EC | gene rule | PMID
acetate/propionate family kinase | ATP + acetate ⇌ ADP + acetyl phosphate | cytosol | - | BUA94_RS02015 | -
bifunctional enoyl-CoA hydratase/phosphate acetyltransferase | phosphate + acetyl-CoA ⇌ acetyl phosphate + CoA | cytosol | - | BUA94_RS02020 | -
alcohol dehydrogenase AdhP | ethanol + NAD+ ⇌ acetaldehyde + NADH + H+ | cytosol | - | BUA94_RS01660 | -
class II fumarate hydratase | (S)-malate ⇌ fumarate + H2O | cytosol | - | (BUA94_RS06690) or (BUA94_RS12575) | -
NADP-dependent isocitrate dehydrogenase | D-threo-isocitrate + NADP+ ⇌ 2-oxoglutarate + CO2 + NADPH | cytosol | - | (BUA94_RS09395) or (BUA94_RS09365) | -
malate dehydrogenase | (S)-malate + NAD+ ⇌ oxaloacetate + NADH + H+ | cytosol | - | BUA94_RS00875 | -
citrate synthase | acetyl-CoA + H2O + oxaloacetate → citrate + CoA + H+ | cytosol | - | (BUA94_RS21825) or (BUA94_RS16490) | -
pyruvate kinase | H+ + phosphoenolpyruvate + ADP → pyruvate + ATP | cytosol | - | BUA94_RS13200 | -

Genes: BUA94_RS02015, BUA94_RS01660, BUA94_RS21825, BUA94_RS16490, BUA94_RS06690, BUA94_RS12575, BUA94_RS09395, BUA94_RS09365, BUA94_RS00875, BUA94_RS13200, BUA94_RS02020